Ec_iAF1260 (cdanielmachado/framed): Inorganic Ion Transport and Metabolism
Organism: an organism or community that the file does not name
105 reactions and 74 genes.

- silver [cytosol] + H [extra_organism] => H [cytosol] + silver [extra_organism]. silver transport out via proton antiport, encoded by cusC and cusF and cusB and cusA.
- 2 Aerobactin + FADH2 => 2 aerobactin minus Fe3 + FAD + 2 Fe2 + 2 H in the cytosol. aerobactin reductase, no gene assigned.
- aerobactin minus Fe3 [cytosol] + H [periplasm] => H [cytosol] + aerobactin minus Fe3 [periplasm]. aerobactin secretion to periplasm, no gene assigned.
- Fe2 [cytosol] + H [periplasm] => H [cytosol] + Fe2 [periplasm]. iron Fe2 transport out via proton antiport periplasm, encoded by fieF.
- ATP [cytosol] + H2O [cytosol] + Fe2 [periplasm] => ADP [cytosol] + Fe2 [cytosol] + H [cytosol] + Phosphate [cytosol]. iron II transport via ABC system periplasm, encoded by feoB.
- Fe2 [periplasm] + H [periplasm] => Fe2 [cytosol] + H [cytosol]. iron II transport in via proton symport periplasm, encoded by mntH.
- Fe2 [periplasm] => Fe2 [cytosol]. iron 2 transport in via permease no H, encoded by zupT.
- 4 Fe2 + 4 H + O2 => 4 Fe3 + 2 H2O in the periplasm. ferroxidase (EC 1.16.3.1), encoded by cueO.
- ATP [cytosol] + H2O [cytosol] + Fe3 [periplasm] => ADP [cytosol] + Fe3 [cytosol] + H [cytosol] + Phosphate [cytosol]. iron III transport via ABC system periplasm to cytoplasm (EC 3.6.3.30), no gene assigned.
- 2 Aerobactin + Reduced FMN => 2 aerobactin minus Fe3 + 2 Fe2 + FMN + 2 H in the cytosol. aerobactin reductase, no gene assigned.
- 2 Aerobactin + Reduced riboflavin => 2 aerobactin minus Fe3 + 2 Fe2 + 2 H + Riboflavin in the cytosol. aerobactin reductase, no gene assigned.
- aerobactin minus Fe3 + Fe3 => Aerobactin in the extra_organism. aerobactin Fe loading reaction spontaneous, spontaneous (no gene).
- arsenate + 2 Reduced glutathione => arsenite + Oxidized glutathione + H2O in the cytosol. arsenate reductase (EC 1.20.4.1), encoded by arsC and grxB.
- Calcium [cytosol] + H [periplasm] => H [cytosol] + Calcium [periplasm]. calcium Ca2 transport out via proton antiport periplasm, encoded by chaA.
- Calcium [cytosol] + Sodium [periplasm] <=> Sodium [cytosol] + Calcium [periplasm]. calcium sodium antiporter 11, encoded by yrbG.
- H [cytosol] + 2 Chloride [periplasm] => 2 Chloride [cytosol] + H [periplasm]. chloride transport out via proton antiport 21 periplasm, encoded by clcA or clcB.
- ATP [cytosol] + Co2 [cytosol] + H2O [cytosol] => ADP [cytosol] + H [cytosol] + Phosphate [cytosol] + Co2 [periplasm]. Cobalt Co2 ABC transporter periplasm, encoded by zntA.
- Co2 [cytosol] + H [periplasm] => H [cytosol] + Co2 [periplasm]. cobalt Co2 transport out via proton antiport periplasm, encoded by fieF or zitB.
- Co2 [periplasm] => Co2 [cytosol]. cobalt transport in via permease no H, encoded by zupT or corA.
- 2 coprogen + FADH2 => 2 coprogen unloaded no Fe III + FAD + 2 Fe2 + 2 H in the cytosol. coprogen Fe III reductase, no gene assigned.
- coprogen unloaded no Fe III [cytosol] + H [periplasm] => H [cytosol] + coprogen unloaded no Fe III [periplasm]. coprogen unloaded secretion, no gene assigned.
- coprogen unloaded no Fe III [periplasm] + H [periplasm] => H [cytosol] + coprogen unloaded no Fe III [extra_organism]. coprogen unloaded secretion extracellular, no gene assigned.
- coprogen unloaded no Fe III + Fe3 => coprogen in the extra_organism. coprogen Fe loading reaction spontaneaous, spontaneous (no gene).
- 2 coprogen + Reduced FMN => 2 coprogen unloaded no Fe III + 2 Fe2 + FMN + 2 H in the cytosol. coprogen Fe III reductase, no gene assigned.
- 2 coprogen + Reduced riboflavin => 2 coprogen unloaded no Fe III + 2 Fe2 + 2 H + Riboflavin in the cytosol. coprogen Fe III reductase, no gene assigned.
- ATP [cytosol] + Cu [cytosol] + H2O [cytosol] => ADP [cytosol] + H [cytosol] + Phosphate [cytosol] + Cu [periplasm]. Copper Cu 1 ABC transporter periplasm (EC 3.6.3.54), encoded by copA.
- 4 Cu + 4 H + O2 => 4 Cu2 + 2 H2O in the periplasm. Cuprous Oxidase Cu1 (EC 1.16.3), encoded by cueO.
- Cu2 [periplasm] => Cu2 [cytosol]. copper transport in via permease no H, encoded by zupT.
- ATP [cytosol] + Cu2 [cytosol] + H2O [cytosol] => ADP [cytosol] + H [cytosol] + Phosphate [cytosol] + Cu2 [periplasm]. Copper Cu2 ABC transporter periplasm (EC 3.6.3, 3.6.3.4), encoded by zntA.
- Hydrogen cyanide CHN + Thiosulfate => H + Sulfite + Thiocyanate CNS in the periplasm. Cyanide sulfurtransferase periplasmic (EC 2.8.1.1), encoded by pspE.
- Reduced FMN + Isethionic acid + O2 => FMN + Glycolaldehyde + H + H2O + Sulfite in the cytosol. FMNH2 dependent monooxygenase (EC 1.14.14.5), encoded by ssuD.
- Reduced FMN + methanesulfonate + O2 => Formaldehyde + FMN + H + H2O + Sulfite in the cytosol. FMNH2 dependent monooxygenase methanesulfonate (EC 1.14.14.34, 1.14.14.5, 1.14.14.), encoded by ssuD.
- ethanesulfonate + Reduced FMN + O2 => Acetaldehyde + FMN + H + H2O + Sulfite in the cytosol. FMNH2 dependent monooxygenase ethanesulfonate, encoded by ssuD.
- butanesulfonate + Reduced FMN + O2 => Butanal + FMN + H + H2O + Sulfite in the cytosol. FMNH2 dependent monooxygenase butanesulfonate (EC 1.14.14.5), encoded by ssuD.
- Reduced FMN + O2 + sulfoacetate => FMN + Glyoxylate + H + H2O + Sulfite in the cytosol. FMNH2 dependent monooxygenase sulfoacetate, encoded by ssuD.
- ATP [cytosol] + H2O [cytosol] + Fe III dicitrate [periplasm] => ADP [cytosol] + 2 Citrate [cytosol] + Fe3 [cytosol] + H [cytosol] + Phosphate [cytosol]. iron transport from ferric dicitrate via ABC system periplasm, encoded by fecB and fecC and fecD and fecE.
- ATP [cytosol] + H2O [cytosol] + ferric 2 3 dihydroxybenzoylserine [periplasm] => ADP [cytosol] + ferric 2 3 dihydroxybenzoylserine [cytosol] + H [cytosol] + Phosphate [cytosol]. ferric 2 3 dihydroxybenzoylserine transport via ABC system periplasm, encoded by fepB and fepC and fepD and fepG.
- ferric 2 3 dihydroxybenzoylserine => 2 3 dihydroxybenzoylserine + Fe3 in the cytosol. release of Fe III from ferric 2 3 dihydroxybenzoylserine, no gene assigned.
- ATP [cytosol] + H2O [cytosol] + Fe III hydroxamate [periplasm] => ADP [cytosol] + Fe III hydroxamate [cytosol] + H [cytosol] + Phosphate [cytosol]. ferric dicitrate transport via ABC system periplasm, encoded by fhuB and fhuC and fhuD.
- FADH2 + 2 Fe III hydroxamate => FAD + 2 Fe2 + 2 Fe III hydoxamate unloaded + 2 H in the cytosol. Fe III hydroxamate reductase, no gene assigned.
- Fe III hydoxamate unloaded [cytosol] + H [periplasm] => H [cytosol] + Fe III hydoxamate unloaded [periplasm]. Fe III hydroxamate unloaded secretion, no gene assigned.
- Fe III hydoxamate unloaded [periplasm] + H [periplasm] => H [cytosol] + Fe III hydoxamate unloaded [extra_organism]. Fe III hydroxamate unloaded secretion extracellular, no gene assigned.
- Fe3 + Fe III hydoxamate unloaded => Fe III hydroxamate in the extra_organism. Fe III hydroxamate Fe loading reaction spontaneaous, spontaneous (no gene).
- 2 Fe III hydroxamate + Reduced FMN => 2 Fe2 + 2 Fe III hydoxamate unloaded + FMN + 2 H in the cytosol. Fe III hydroxamate reductase, no gene assigned.
- 2 Fe III hydroxamate + Reduced riboflavin => 2 Fe2 + 2 Fe III hydoxamate unloaded + 2 H + Riboflavin in the cytosol. Fe III hydroxamate reductase, no gene assigned.
- ATP [cytosol] + H2O [cytosol] + Ferrichrome [periplasm] => ADP [cytosol] + Ferrichrome [cytosol] + H [cytosol] + Phosphate [cytosol]. ferrichrome transport via ABC system periplasm (EC 3.6.3.34), encoded by fhuB and fhuC and fhuD.
- FADH2 + 2 Ferrichrome => FAD + 2 Fe2 + 2 Ferrichrome minus Fe III + 2 H in the cytosol. Ferrichrome reductase, no gene assigned.
- Ferrichrome minus Fe III [cytosol] + H [periplasm] => H [cytosol] + Ferrichrome minus Fe III [periplasm]. ferrichrome minus Fe secretion to periplasm, no gene assigned.
- Ferrichrome minus Fe III [periplasm] + H [periplasm] => H [cytosol] + Ferrichrome minus Fe III [extra_organism]. ferrichrome minus Fe secretion to extracellular, no gene assigned.
- Fe3 + Ferrichrome minus Fe III => Ferrichrome in the extra_organism. ferrichrome Fe III loading reaction spontaneous, spontaneous (no gene).
- 2 Ferrichrome + Reduced FMN => 2 Fe2 + 2 Ferrichrome minus Fe III + FMN + 2 H in the cytosol. Ferrichrome reductase, no gene assigned.
- 2 Ferrichrome + Reduced riboflavin => 2 Fe2 + 2 Ferrichrome minus Fe III + 2 H + Riboflavin in the cytosol. Ferrichrome reductase, no gene assigned.
- ATP [cytosol] + H2O [cytosol] + Fe enterobactin [periplasm] => ADP [cytosol] + Fe enterobactin [cytosol] + H [cytosol] + Phosphate [cytosol]. Fe enterobactin transport via ABC system periplasm (EC 3.6.3.34), encoded by fepB and fepC and fepD and fepG.
- Fe enterobactin + 3 H2O => 3 2 3 dihydroxybenzoylserine + Fe3 + 3 H in the cytosol. Enterochelin Esterase Fe containing, encoded by fes.
- FADH2 + 2 Fe enterobactin => 2 Enterochelin + FAD + 2 Fe2 + 2 H in the cytosol. Fe enterobactin reduction Fe III unloading, no gene assigned.
- Enterochelin + 3 H2O => 3 2 3 dihydroxybenzoylserine + 3 H in the cytosol. Enterochelin Esterase (EC 3.1.1), encoded by fes.
- 2 Fe enterobactin + Reduced FMN => 2 Enterochelin + 2 Fe2 + FMN + 2 H in the cytosol. Fe enterobactin reduction Fe III unloading, no gene assigned.
- 2 Fe enterobactin + Reduced riboflavin => 2 Enterochelin + 2 Fe2 + 2 H + Riboflavin in the cytosol. Fe enterobactin reduction Fe III unloading, no gene assigned.
- Enterochelin [periplasm] + H [periplasm] => H [cytosol] + Enterochelin [extra_organism]. enterochelin transport secretion periplasm, no gene assigned.
- Enterochelin + Fe3 => Fe enterobactin in the extra_organism. enterobactin Fe III binding spontaneous, spontaneous (no gene).
- ATP [cytosol] + H2O [cytosol] + ferroxamine [periplasm] => ADP [cytosol] + ferroxamine [cytosol] + H [cytosol] + Phosphate [cytosol]. ferroxamine transport via ABC system periplasm, encoded by fhuB and fhuC and fhuD.
- FADH2 + 2 ferroxamine => FAD + 2 Fe2 + 2 ferroxamine minus Fe 3 + 2 H in the cytosol. ferroxamine reductase, no gene assigned.
- ferroxamine minus Fe 3 [cytosol] + H [periplasm] => H [cytosol] + ferroxamine minus Fe 3 [periplasm]. ferroxamine minus Fe3 secretion to periplasm, no gene assigned.
- ferroxamine minus Fe 3 [periplasm] + H [periplasm] => H [cytosol] + ferroxamine minus Fe 3 [extra_organism]. ferroxamine minus Fe3 secretion to extracellular, no gene assigned.
- Fe3 + ferroxamine minus Fe 3 => ferroxamine in the extra_organism. ferroxamine Fe3 loading reaction spontaneous, spontaneous (no gene).
- 2 ferroxamine + Reduced FMN => 2 Fe2 + 2 ferroxamine minus Fe 3 + FMN + 2 H in the cytosol. ferroxamine reductase, no gene assigned.
- 2 ferroxamine + Reduced riboflavin => 2 Fe2 + 2 ferroxamine minus Fe 3 + 2 H + Riboflavin in the cytosol. ferroxamine reductase, no gene assigned.
- Hydrogen sulfide + 2 O2 => 2 H + Sulfate in the cytosol. Hydrogen sulfide oxidation, no gene assigned.
- ATP [cytosol] + H2O [cytosol] + Hg2 [cytosol] => ADP [cytosol] + H [cytosol] + Phosphate [cytosol] + Hg2 [periplasm]. Mercury Hg2 ABC transporter periplasm, encoded by zntA.
- Hg2 [cytosol] + H [periplasm] => H [cytosol] + Hg2 [periplasm]. mercury Hg2 transport out via proton antiport periplasm, encoded by fieF.
- 2 H [cytosol] + magnesium [periplasm] <=> magnesium [cytosol] + 2 H [periplasm]. magnesium Mg2 transport inout via proton antiport periplasm, no gene assigned.
- magnesium [periplasm] => magnesium [cytosol]. magnesium 2 transport in via diffusion, encoded by corA.
- ATP [cytosol] + H2O [cytosol] + magnesium [periplasm] => ADP [cytosol] + H [cytosol] + magnesium [cytosol] + Phosphate [cytosol]. Magnesium Mg2 ABC transporter ubtake periplasm (EC 3.6.3.2), encoded by mgtA.
- ATP [cytosol] + H2O [cytosol] + Molybdate [periplasm] => ADP [cytosol] + H [cytosol] + Molybdate [cytosol] + Phosphate [cytosol]. molybdate transport via ABC system periplasm (EC 3.6.3.29), encoded by (cysA and cysP and cysU and cysW) or (modA and modB and modC) or (cysA and cysU and cysW and sbp).
- Nitrous oxide [periplasm] <=> Nitrous oxide [cytosol]. nitrious oxide transport diffusion, spontaneous (no gene).
- 2 Sodium [cytosol] + 3 H [periplasm] => 3 H [cytosol] + 2 Sodium [periplasm]. sodium proton antiporter HNA is 15 periplasm, encoded by nhaB.
- Sodium [cytosol] + 2 H [periplasm] => 2 H [cytosol] + Sodium [periplasm]. sodium proton antiporter HNA is 2 periplasm, encoded by nhaA.
- Sodium [cytosol] + H [periplasm] => H [cytosol] + Sodium [periplasm]. sodium transport out via proton antiport cytoplasm to periplasm, encoded by mdfA or chaA.
- Ammonium [periplasm] <=> Ammonium [cytosol]. ammonia reversible transport periplasm, encoded by amtB (can also be spontaneous).
- Nitric oxide NO [periplasm] <=> Nitric oxide NO [cytosol]. NO transport diffusion, spontaneous (no gene).
- O2 [periplasm] <=> O2 [cytosol]. o2 transport via diffusion periplasm, spontaneous (no gene).
- H [periplasm] + Phosphate [periplasm] <=> H [cytosol] + Phosphate [cytosol]. phosphate reversible transport via symport periplasm, encoded by pitB or pitA.
- ATP [cytosol] + H2O [cytosol] + Phosphate [periplasm] => ADP [cytosol] + H [cytosol] + 2 Phosphate [cytosol]. phosphate transport via ABC system uptake periplasm (EC 3.6.3.27), encoded by pstA and pstB and pstC and pstS.
- sulfur dioxide [periplasm] <=> sulfur dioxide [cytosol]. SO2 transport via diffusion periplasm, spontaneous (no gene).
- ATP [cytosol] + H2O [cytosol] + Sulfate [periplasm] => ADP [cytosol] + H [cytosol] + Phosphate [cytosol] + Sulfate [cytosol]. sulfate transport via ABC system periplasm (EC 3.6.3.25), encoded by (cysA and cysU and cysW and sbp) or (modA and modB and modC) or (cysA and cysP and cysU and cysW).
- ATP [cytosol] + H2O [cytosol] + Thiosulfate [periplasm] => ADP [cytosol] + H [cytosol] + Phosphate [cytosol] + Thiosulfate [cytosol]. thiosulfate transport via ABC system periplasm (EC 3.6.3.25), encoded by (cysA and cysP and cysU and cysW) or (cysA and cysU and cysW and sbp).
- ATP [cytosol] + H2O [cytosol] + tungstate [periplasm] => ADP [cytosol] + H [cytosol] + Phosphate [cytosol] + tungstate [cytosol]. tungstate transport via ABC system periplasm (EC 3.6.3.55), encoded by modA and modB and modC.
- ATP [cytosol] + Cadmium [cytosol] + H2O [cytosol] => ADP [cytosol] + H [cytosol] + Phosphate [cytosol] + Cadmium [periplasm]. Cadmium Cd2 ABC transporter periplasm (EC 3.6.3.3, 3.6.3.46), encoded by zntA.
- Cadmium [periplasm] => Cadmium [cytosol]. cadmium 2 transport in via permease no H, encoded by zupT.
- Cadmium [cytosol] + H [periplasm] => H [cytosol] + Cadmium [periplasm]. cadmium Cd2 transport out via proton antiport periplasm, encoded by zitB or fieF.
- ATP [cytosol] + H2O [cytosol] + potassium [periplasm] => ADP [cytosol] + H [cytosol] + potassium [cytosol] + Phosphate [cytosol]. Potassium ABC transporter periplasm (EC 3.6.3.10, 3.6.3.12), encoded by kdpA and kdpB and kdpC.
- potassium [cytosol] + H [periplasm] => H [cytosol] + potassium [periplasm]. potassium transport out via proton antiport periplasm, encoded by kefB or kefC or chaA or mdfA.
- H [periplasm] + potassium [periplasm] => H [cytosol] + potassium [cytosol]. potassium transport in via proton symport periplasm, encoded by kch or (sapD and trkA and trkG) or kup or (sapD and trkA and trkH).
- Mn2 [cytosol] + H [periplasm] => H [cytosol] + Mn2 [periplasm]. manganese Mn2 transport out via proton antiport periplasm, encoded by fieF or zitB.
- Mn2 [periplasm] => Mn2 [cytosol]. manganese transport in via permease no H, encoded by zupT.
- ATP [cytosol] + H2O [cytosol] + nickel [cytosol] => ADP [cytosol] + H [cytosol] + Phosphate [cytosol] + nickel [periplasm]. Nickle Ni2 ABC transporter periplasm (EC 3.6.3.24), encoded by zntA.
- nickel [periplasm] => nickel [cytosol]. nickel 2 transport in via permease no H, encoded by corA.
- nickel [cytosol] + H [periplasm] => H [cytosol] + nickel [periplasm]. nickle Ni2 transport out via proton antiport periplasm, encoded by fieF or zitB.
- ATP [cytosol] + H2O [cytosol] + nickel [periplasm] => ADP [cytosol] + H [cytosol] + nickel [cytosol] + Phosphate [cytosol]. nickel transport via ABC system uptake periplasm (EC 3.6.3.24), encoded by mgtA or (nikA and nikB and nikC and nikD and nikE).
- H [periplasm] + Nitrite [periplasm] <=> H [cytosol] + Nitrite [cytosol]. nitrite transport in via proton symport reversible periplasm, encoded by narK or nirC.
- Nitrite [cytosol] + Nitrate [periplasm] => Nitrate [cytosol] + Nitrite [periplasm]. nitrate transport in via nitrite antiport periplasm, encoded by narK or narU.
- ATP [cytosol] + H2O [cytosol] + Zinc [cytosol] => ADP [cytosol] + H [cytosol] + Phosphate [cytosol] + Zinc [periplasm]. Zinc Zn2 ABC transporter periplasm (EC 3.6.3.5), encoded by zntA.
- Zinc [periplasm] => Zinc [cytosol]. zinc transport in via permease no H, encoded by zupT.
- Zinc [cytosol] + H [periplasm] => H [cytosol] + Zinc [periplasm]. zinc Zn2 transport out via proton antiport periplasm, encoded by zitB or fieF.
- ATP [cytosol] + H2O [cytosol] + Zinc [periplasm] => ADP [cytosol] + H [cytosol] + Phosphate [cytosol] + Zinc [cytosol]. zinc Zn2 transport via ABC system periplasm (EC 3.6.3.5), encoded by znuA and znuB and znuC.

Genes: cusC, cusF, cusB, cusA, arsC, grxB, chaA, yrbG, zntA, zitB, fieF, zupT, clcA, clcB, corA, cueO, copA, pspE, fes, ssuD, feoB, mntH, fecB, fecC, fecD, fecE, fepB, fepC, fepD, fepG, fhuB, fhuC, fhuD, kdpA, kdpB, kdpC, kch, sapD, trkA, trkG, kup, trkH, kefB, kefC, mdfA, mgtA, cysA, cysP, cysU, cysW, modA, modB, modC, sbp, nhaB, nhaA, amtB, nikA, nikB, nikC, nikD, nikE, narK, nirC, narU, pitB, pitA, pstA, pstB, pstC, pstS, znuA, znuB, znuC